One subsystem of 1828555.0 (lanl/friendlyNets), a genome-scale metabolic model of Butyricicoccus sp. N15.MGS-46: 7 reactions and 7 genes.
The model file names no subsystems; reactions are grouped by the subsystem or pathway that their identifiers have in BiGG, VMH, KEGG or MetaCyc, so a group may be only a fragment of its pathway.

1. oxaloacetate carboxy-lyase (pyruvate-forming), EC 1.1.1.38, 1.1.1.40, 4.1.1.112
   Oxaloacetate + H+ => CO2 + Pyruvate  (cytosol)
   Genes: WP_270478020.1

2. (R)-Lactate:NAD+ oxidoreductase, EC 1.1.1.28
   D-Lactate + NAD <=> NADH + Pyruvate + H+  (cytosol)
   Genes: WP_118480188.1

3. ATP:pyruvate,phosphate phosphotransferase, EC 2.7.9.1
   ATP + Phosphate + Pyruvate => PPi + AMP + Phosphoenolpyruvate + 2 H+  (cytosol)
   Genes: WP_118478090.1

4. (S)-Malate:NADP+ oxidoreductase(oxaloacetate-decarboxylating), EC 1.1.1.40
   NADP + L-Malate => NADPH + CO2 + Pyruvate  (cytosol)
   Genes: WP_116704966.1

5. (R)-S-Lactoylglutathione hydrolase, EC 3.1.2.6
   (R)-S-Lactoylglutathione + H2O => GSH + H+ + D-Lactate  (cytosol)
   Genes: WP_270477766.1

6. (R)-S-Lactoylglutathione methylglyoxal-lyase (isomerizing), EC 4.4.1.5
   (R)-S-Lactoylglutathione <=> GSH + 2-Oxopropanal  (cytosol)
   Genes: WP_118478868.1

7. Acetyl-CoA:formate C-acetyltransferase, EC 2.3.1.54
   Acetyl-CoA + Formate => CoA + Pyruvate  (cytosol)
   Genes: WP_118478762.1

Genes: WP_270478020.1, WP_118480188.1, WP_118478090.1, WP_116704966.1, WP_270477766.1, WP_118478762.1, WP_118478868.1

Subsystem: Pyruvate metabolism